BL7 (wtscott31/megasphaera-mjr8396c-gem): NAD salvage pathway III (to nicotinamide riboside)
Organism: an organism or community that the file does not name
15 reactions and 1 gene.

1. Adenosine 5'-monophosphate phosphohydrolase, EC 3.1.3.5
   H2O + AMP → Phosphate + Adenosine  (cytosol)
   Genes: APHX01000032_1_8

2. Cytidine-5'-monophosphate phosphohydrolase, EC 3.1.3.5
   H2O + CMP → Phosphate + Cytidine  (cytosol)
   Genes: APHX01000032_1_8

3. Uridine 5'-monophosphate phosphohydrolase, EC 3.1.3.5
   H2O + UMP → Phosphate + Uridine  (cytosol)
   Genes: APHX01000032_1_8

4. Inosine 5'-monophosphate phosphohydrolase, EC 3.1.3.5
   H2O + IMP → Phosphate + Inosine  (cytosol)
   Genes: APHX01000032_1_8

5. Guanosine 5'-monophosphate phosphohydrolase, EC 3.1.3.5
   H2O + GMP → Phosphate + Guanosine  (cytosol)
   Genes: APHX01000032_1_8

6. Thymidylate 5'-phosphohydrolase, EC 3.1.3.5
   H2O + dTMP → Phosphate + Thymidine  (cytosol)
   Genes: APHX01000032_1_8

7. 2'-Deoxycytidine 5'-monophosphate phosphohydrolase, EC 3.1.3.5
   H2O + dCMP → Phosphate + Deoxycytidine  (cytosol)
   Genes: APHX01000032_1_8

8. 2'-Deoxyguanosine 5'-monophosphate phosphohydrolase, EC 3.1.3.5
   H2O + dGMP → Phosphate + Deoxyguanosine  (cytosol)
   Genes: APHX01000032_1_8

9. 2'-Deoxyadenosine 5'-monophosphate phosphohydrolase, EC 3.1.3.5
   H2O + dAMP → Phosphate + Deoxyadenosine  (cytosol)
   Genes: APHX01000032_1_8

10. 2'-Deoxyuridine 5'-monophosphate phosphohydrolase, EC 3.1.3.5
   H2O + dUMP → Phosphate + Deoxyuridine  (cytosol)
   Genes: APHX01000032_1_8

11. Nicotinamide ribonucleotide phosphohydrolase, EC 3.1.3.5
   H2O + Nicotinamide ribonucleotide → Phosphate + N-Ribosylnicotinamide  (cytosol)
   Genes: APHX01000032_1_8

12. Xanthosine 5'-phosphate phosphohydrolase, EC 3.1.3.5
   H2O + XMP → Phosphate + Xanthosine  (cytosol)
   Genes: APHX01000032_1_8

13. Nicotinate D-ribonucleotide phosphohydrolase, EC 3.1.3.5
   H2O + Nicotinate ribonucleotide → Phosphate + Nicotinate D-ribonucleoside  (cytosol)
   Genes: APHX01000032_1_8

14. 5'-ribonucleotide phosphohydrolase, EC 3.1.3.5
   H2O + 5'-Ribonucleotide → Phosphate + H+ + Ribonucleoside  (cytosol)
   Genes: APHX01000032_1_8

15. 5'-nucleotidase (dIMP), EC 3.1.3.5
   H2O + dIMP → Phosphate + Deoxyinosine  (cytosol)
   Genes: APHX01000032_1_8